One subsystem of bin_001 (David-Lee86/min-com-choc), a genome-scale metabolic model of an organism or community that the file does not name: 3 reactions and 4 genes.

- chorismate → prephenate in the cytosol. Chorismate pyruvatemutase, encoded by bin_001_contig22_98574_98993_+.
- H+ + prephenate → 3-phenyl-2-oxopropanoate + H2O + CO2 in the cytosol. Prephenate hydro-lyase (decarboxylating), encoded by bin_001_contig8_262172_263011_-.
- L-phenylalanine + 2-oxoglutarate ⇌ 3-phenyl-2-oxopropanoate + L-glutamate in the cytosol. L-Phenylalanine:2-oxoglutarate aminotransferase, encoded by (bin_001_contig8_421855_423003_-) or (bin_001_contig8_423057_424259_-).

Subsystem: L-phenylalanine biosynthesis I